Fructose and mannose metabolism in Saccharomyces cerevisiae S288C
Subsystem of Model Exported from COBRA Toolbox (hongzhonglu/yeast_GEM_multi_omics_analysis), a genome-scale metabolic model of Saccharomyces cerevisiae S288C. It holds 7 reactions and 7 genes.

- D-mannose 1-phosphate + GTP + H+ => diphosphate + GDP-alpha-D-mannose in the cytoplasm. mannose-1-phosphate guanylyltransferase, encoded by PSA1 [YDL055C].
- D-mannose 1-phosphate <=> D-mannose 6-phosphate in the cytoplasm. phosphomannomutase, encoded by SEC53 [YFL045C].
- D-mannose 6-phosphate <=> D-fructose 6-phosphate in the cytoplasm. mannose-6-phosphate isomerase, encoded by PMI40 [YER003C]. alternative MetaNetX ID MNXR124423 (PR #220)
- ATP + D-fructose 1-phosphate => ADP + D-fructose 1,6-bisphosphate + H+ in the cytoplasm. fructose-1-phosphate kinase, no gene assigned.
- ATP + beta-D-Fructose 6-phosphate => ADP + beta-D-fructose 2,6-bisphosphate + H+ in the cytoplasm. ATP:D-fructose-6-phosphate 2-phosphotransferase, encoded by YLR345W. added after new annotation (PR #142)
- beta-D-fructose 2,6-bisphosphate + H2O => D-fructose 6-phosphate + phosphate in the cytoplasm. fructose-2,6-bisphosphate 2-phosphatase, encoded by YLR345W or FBP26 [YJL155C].
- ATP + D-glyceraldehyde => ADP + glyceraldehyde 3-phosphate + H+ in the cytoplasm. D-glyceraldehyde kinase, encoded by DAK1 [YML070W] or DAK2 [YFL053W]. New rxns from databases curation (PR #304)